P1_F7 (Mvgnu/glyclact): Transport (part 2 of 2)
Organism: an organism or community that the file does not name
187 reactions and 211 genes.
The model file names no subsystems; reactions are grouped by the subsystem or pathway that their identifiers have in BiGG, VMH, KEGG or MetaCyc, so a group may be only a fragment of its pathway.

- ATP [cytosol] + H2O [cytosol] + Hexanesulfonate [extracellular space] -> ADP [cytosol] + H+ [cytosol] + Hexanesulfonate [cytosol] + Phosphate [cytosol]. Hexanesulfonate transport via ABC system, encoded by GPOEDKCD_00650.
- Mercury charged 2 [extracellular space] <-> Mercury charged 2 [cytosol]. Mercury transport, encoded by GPOEDKCD_00702.
- ATP [cytosol] + H2O [cytosol] + L-Histidine [extracellular space] -> ADP [cytosol] + H+ [cytosol] + L-Histidine [cytosol] + Phosphate [cytosol]. L-histidine transport via ABC system (EC 3.6.3.21), encoded by GPOEDKCD_01292 or GPOEDKCD_01293 or GPOEDKCD_01382 or GPOEDKCD_03739.
- H+ [extracellular space] + L-Histidine [extracellular space] -> H+ [cytosol] + L-Histidine [cytosol]. L histidine reversible transport via proton symport, encoded by GPOEDKCD_03673.
- 4-Amino-5-hydroxymethyl-2-methylpyrimidine [extracellular space] + ATP [cytosol] + H2O [cytosol] -> 4-Amino-5-hydroxymethyl-2-methylpyrimidine [cytosol] + ADP [cytosol] + H+ [cytosol] + Phosphate [cytosol]. Hydroxymethl pyrimidine phosphate ABC transport, encoded by (GPOEDKCD_01096 and GPOEDKCD_01097 and GPOEDKCD_01207) or (GPOEDKCD_01096 and GPOEDKCD_01207 and GPOEDKCD_01209) or (GPOEDKCD_01097 and GPOEDKCD_01207 and GPOEDKCD_01208) or (GPOEDKCD_01207 and GPOEDKCD_01208 and GPOEDKCD_01209).
- 4-Hydroxyphenylacetate [extracellular space] + H+ [extracellular space] -> 4-Hydroxyphenylacetate [cytosol] + H+ [cytosol]. Ydroxyphenylacetate transport in via proton symporter, no gene assigned.
- H+ [extracellular space] + Hydroquinone [extracellular space] <-> H+ [cytosol] + Hydroquinone [cytosol]. Hydroquinone transport inout via proton symport, no gene assigned.
- ATP [cytosol] + H2O [cytosol] + L-Isoleucine [extracellular space] -> ADP [cytosol] + H+ [cytosol] + L-Isoleucine [cytosol] + Phosphate [cytosol]. L-isoleucine transport via ABC system, encoded by GPOEDKCD_01292 or GPOEDKCD_01293 or GPOEDKCD_01382 or GPOEDKCD_03739.
- H+ [extracellular space] + L-Isoleucine [extracellular space] -> H+ [cytosol] + L-Isoleucine [cytosol]. L isoleucine reversible transport via proton symport, encoded by GPOEDKCD_00553.
- ATP [cytosol] + H2O [cytosol] + Myo-Inositol [extracellular space] -> ADP [cytosol] + H+ [cytosol] + Myo-Inositol [cytosol] + Phosphate [cytosol]. Inositol transport in via ABC transport, encoded by GPOEDKCD_03739.
- Potassium [extracellular space] <-> Potassium [cytosol]. Potassium transport via uniport (facilitated diffusion), encoded by GPOEDKCD_02650.
- ATP [cytosol] + H2O [cytosol] + Lactose [extracellular space] -> ADP [cytosol] + H+ [cytosol] + Lactose [cytosol] + Phosphate [cytosol]. Lactose transport via ABC system (import), encoded by GPOEDKCD_00617.
- L-Cysteate [extracellular space] + ATP [cytosol] + H2O [cytosol] -> L-Cysteate [cytosol] + ADP [cytosol] + H+ [cytosol] + Phosphate [cytosol]. Cysteate transport via ABC system, encoded by GPOEDKCD_00650.
- ATP [cytosol] + H2O [cytosol] + L-Leucine [extracellular space] -> ADP [cytosol] + H+ [cytosol] + L-Leucine [cytosol] + Phosphate [cytosol]. L-leucine transport via ABC system, encoded by GPOEDKCD_01292 or GPOEDKCD_01293 or GPOEDKCD_01382 or GPOEDKCD_03739.
- H+ [extracellular space] + L-Leucine [extracellular space] -> H+ [cytosol] + L-Leucine [cytosol]. L leucine reversible transport via proton symport, encoded by GPOEDKCD_00553 or GPOEDKCD_03512.
- H+ [extracellular space] + Lipoate [extracellular space] -> H+ [cytosol] + Lipoate [cytosol]. Lipoate transport via proton symport, encoded by GPOEDKCD_02592.
- ATP [cytosol] + H2O [cytosol] + Lysine-glutamine-glycine tripeptide [extracellular space] -> ADP [cytosol] + H+ [cytosol] + Lysine-glutamine-glycine tripeptide [cytosol] + Phosphate [cytosol]. Tripeptide transport, encoded by GPOEDKCD_02096.
- H+ [extracellular space] + L-Lysine [cytosol] -> H+ [cytosol] + L-Lysine [extracellular space]. L lysine transport out via proton antiport reversible, encoded by GPOEDKCD_00547.
- ATP [cytosol] + H2O [cytosol] + Maltohexaose [extracellular space] -> ADP [cytosol] + H+ [cytosol] + Maltohexaose [cytosol] + Phosphate [cytosol]. Maltohexaose transport via ABC system, encoded by GPOEDKCD_03293.
- ATP [cytosol] + H2O [cytosol] + Maltotriose [extracellular space] -> ADP [cytosol] + H+ [cytosol] + Maltotriose [cytosol] + Phosphate [cytosol]. Maltotriose transport via ABC system (EC 3.6.3), encoded by GPOEDKCD_03293.
- ATP [cytosol] + H2O [cytosol] + Maltose [extracellular space] -> ADP [cytosol] + H+ [cytosol] + Maltose [cytosol] + Phosphate [cytosol]. Maltose transport via ABC system (EC 3.6.3.19), encoded by GPOEDKCD_00617 or GPOEDKCD_03293 or (GPOEDKCD_01163 and GPOEDKCD_01164 and GPOEDKCD_01165) or (GPOEDKCD_02317 and GPOEDKCD_02318 and GPOEDKCD_02319).
- Maltose [extracellular space] + Phosphoenolpyruvate [cytosol] -> Maltose 6'-phosphate [cytosol] + Pyruvate [cytosol]. Maltose transport via PEP:Pyr PTS, encoded by (GPOEDKCD_00922 and GPOEDKCD_01945) or (GPOEDKCD_02958 and GPOEDKCD_02959).
- 2 H+ [extracellular space] + L-Lactate [cytosol] + L-Malate [extracellular space] + Sodium [cytosol] -> 2 H+ [cytosol] + L-Lactate [extracellular space] + L-Malate [cytosol] + Sodium [extracellular space]. Malate HNa lactate antiporter, encoded by GPOEDKCD_01236.
- H+ [extracellular space] + L-Malate [extracellular space] -> H+ [cytosol] + L-Malate [cytosol]. L malate reversible transport via proton symport, encoded by GPOEDKCD_03498.
- L-Malate [extracellular space] + Sodium [extracellular space] -> L-Malate [cytosol] + Sodium [cytosol]. Namalate symporter, encoded by GPOEDKCD_02623 or GPOEDKCD_03089.
- H+ [extracellular space] + D-Mannose 1-phosphate [extracellular space] <-> H+ [cytosol] + D-Mannose 1-phosphate [cytosol]. MAN1P transport inout via proton symport, no gene assigned.
- D-Mannose [extracellular space] + Phosphoenolpyruvate [cytosol] -> D-Mannose 6-phosphate [cytosol] + Pyruvate [cytosol]. D-mannose transport via PEP:Pyr PTS, encoded by GPOEDKCD_00922 or (GPOEDKCD_00922 and GPOEDKCD_01945) or (GPOEDKCD_02304 and GPOEDKCD_02958 and GPOEDKCD_02959) or (GPOEDKCD_03677 and GPOEDKCD_03678 and GPOEDKCD_03679).
- ATP [cytosol] + H2O [cytosol] + D-Methionine [extracellular space] -> ADP [cytosol] + H+ [cytosol] + D-Methionine [cytosol] + Phosphate [cytosol]. D-methionine transport via ABC system, encoded by GPOEDKCD_00976 or (GPOEDKCD_03188 and GPOEDKCD_03189 and GPOEDKCD_03190) or (GPOEDKCD_00275 and GPOEDKCD_01382 and GPOEDKCD_01384 and GPOEDKCD_01385).
- ATP [cytosol] + H2O [cytosol] + L methionine R oxide [extracellular space] -> ADP [cytosol] + H+ [cytosol] + L methionine R oxide [cytosol] + Phosphate [cytosol]. L methionine R oxide transport via ABC system, encoded by (GPOEDKCD_03188 and GPOEDKCD_03189 and GPOEDKCD_03190) or (GPOEDKCD_00275 and GPOEDKCD_01382 and GPOEDKCD_01384 and GPOEDKCD_01385).
- ATP [cytosol] + H2O [cytosol] + L Methionine S oxide [extracellular space] -> ADP [cytosol] + H+ [cytosol] + L Methionine S oxide [cytosol] + Phosphate [cytosol]. L methionine S oxide transport via ABC system, encoded by (GPOEDKCD_03188 and GPOEDKCD_03189 and GPOEDKCD_03190) or (GPOEDKCD_00275 and GPOEDKCD_01382 and GPOEDKCD_01384 and GPOEDKCD_01385).
- ATP [cytosol] + H2O [cytosol] + L-Methionine [extracellular space] -> ADP [cytosol] + H+ [cytosol] + L-Methionine [cytosol] + Phosphate [cytosol]. L-methionine transport via ABC system, encoded by GPOEDKCD_01292 or GPOEDKCD_01293 or GPOEDKCD_01382 or GPOEDKCD_03739 or (GPOEDKCD_03188 and GPOEDKCD_03189 and GPOEDKCD_03190) or (GPOEDKCD_00275 and GPOEDKCD_01382 and GPOEDKCD_01384 and GPOEDKCD_01385).
- Fumarate [extracellular space] + Sodium [extracellular space] -> Fumarate [cytosol] + Sodium [cytosol]. Na+/fumarate symporter, encoded by GPOEDKCD_03089.
- D-Mannitol [extracellular space] + Phosphoenolpyruvate [cytosol] -> D-Mannitol 1-phosphate [cytosol] + Pyruvate [cytosol]. Mannitol transport via PEP:Pyr PTS, encoded by GPOEDKCD_00922 or (GPOEDKCD_00922 and GPOEDKCD_02068 and GPOEDKCD_03531) or (GPOEDKCD_02069 and GPOEDKCD_02958 and GPOEDKCD_02959).
- ATP [cytosol] + H2O [cytosol] + Manganese [extracellular space] -> ADP [cytosol] + H+ [cytosol] + Manganese [cytosol] + Phosphate [cytosol]. Manganese transport via ABC system (EC 3.6.3.35), encoded by GPOEDKCD_00691 or GPOEDKCD_00692 or GPOEDKCD_00693 or GPOEDKCD_00955 or GPOEDKCD_03745.
- H+ [extracellular space] + Manganese [extracellular space] -> H+ [cytosol] + Manganese [cytosol]. Manganese transport in via proton symport, encoded by GPOEDKCD_03504.
- ATP [cytosol] + H2O [cytosol] + Methanesulfonate [extracellular space] -> ADP [cytosol] + H+ [cytosol] + Methanesulfonate [cytosol] + Phosphate [cytosol]. Methanesulfonate transport via ABC system, encoded by GPOEDKCD_00650.
- ATP [cytosol] + H2O [cytosol] + Nickel [extracellular space] -> ADP [cytosol] + H+ [cytosol] + Nickel [cytosol] + Phosphate [cytosol]. Nickel transport via ABC system (EC 3.6.3.24), encoded by GPOEDKCD_00976 or (GPOEDKCD_00875 and GPOEDKCD_00877) or (GPOEDKCD_00901 and GPOEDKCD_00902 and GPOEDKCD_00903 and GPOEDKCD_00904 and GPOEDKCD_00905).
- H+ [extracellular space] + Nitrate [extracellular space] -> H+ [cytosol] + Nitrate [cytosol]. Nitrate transport in via proton symport, encoded by GPOEDKCD_02255.
- H+ [periplasm] + Octadecanoate (n-C18:0) [periplasm] -> H+ [cytosol] + Octadecanoate (n-C18:0) [cytosol]. Octadecanoate transport via proton symport, no gene assigned.
- H+ [periplasm] + Octadecenoate (n-C18:1) [periplasm] -> H+ [cytosol] + Octadecenoate (n-C18:1) [cytosol]. Octadecenoate transport via proton symport, no gene assigned.
- H+ [extracellular space] + L Ornithine [extracellular space] -> H+ [cytosol] + L Ornithine [cytosol]. Ornithine transport in via proton symport, encoded by GPOEDKCD_03240.
- H+ [extracellular space] + L-Phenylalanine [extracellular space] -> H+ [cytosol] + L-Phenylalanine [cytosol]. L phenylalanine reversible transport via proton symport, encoded by GPOEDKCD_01128 or GPOEDKCD_02163 or (GPOEDKCD_00966 and GPOEDKCD_02163) or (GPOEDKCD_01180 and GPOEDKCD_02163).
- ATP [cytosol] + H2O [cytosol] + Phosphate [extracellular space] -> ADP [cytosol] + H+ [cytosol] + 2 Phosphate [cytosol]. Phosphate transport via ABC system (EC 3.6.3.27), encoded by GPOEDKCD_00140 and GPOEDKCD_00141 and GPOEDKCD_00142 and GPOEDKCD_00143 and GPOEDKCD_00144.
- 3 Sodium [extracellular space] + Phosphate [extracellular space] -> 3 Sodium [cytosol] + Phosphate [cytosol]. Phosphate transport in/out via three Na+ symporter, encoded by GPOEDKCD_00190.
- ATP [cytosol] + H2O [cytosol] + Proline-histidine-glutamine tripeptide [extracellular space] -> ADP [cytosol] + H+ [cytosol] + Phosphate [cytosol] + Proline-histidine-glutamine tripeptide [cytosol]. Tripeptide Opp3 transport, encoded by GPOEDKCD_02481 and GPOEDKCD_02482 and GPOEDKCD_02484.
- ATP [cytosol] + H2O [cytosol] + L-Proline [extracellular space] -> ADP [cytosol] + H+ [cytosol] + Phosphate [cytosol] + L-Proline [cytosol]. L-proline transport via ABC system, encoded by GPOEDKCD_00241 or GPOEDKCD_01292 or GPOEDKCD_01293 or GPOEDKCD_01382 or GPOEDKCD_01700 or GPOEDKCD_03739 or (GPOEDKCD_01050 and GPOEDKCD_01051).
- H+ [extracellular space] + D-O-Phosphoserine [extracellular space] <-> H+ [cytosol] + D-O-Phosphoserine [cytosol]. D O Phosphoserine transport inout via proton symport, no gene assigned.
- ATP [cytosol] + H2O [cytosol] + Putrescine [extracellular space] -> ADP [cytosol] + H+ [cytosol] + Phosphate [cytosol] + Putrescine [cytosol]. Putrescine transport via ABC system (EC 3.6.3.31), encoded by GPOEDKCD_01151 or GPOEDKCD_02122 or GPOEDKCD_03739 or (GPOEDKCD_02121 and GPOEDKCD_02122).
- Agmatine [periplasm] + Putrescine [cytosol] <-> Agmatine [cytosol] + Putrescine [periplasm]. Agmatine/putrescine antiporter (periplasm), encoded by GPOEDKCD_01180 or GPOEDKCD_02163.
- H+ [extracellular space] + Riboflavin C17H20N4O6 [extracellular space] -> H+ [cytosol] + Riboflavin C17H20N4O6 [cytosol]. Riboflavin transport in via proton symport, encoded by GPOEDKCD_01861 and GPOEDKCD_03925 and GPOEDKCD_03926 and GPOEDKCD_03927.
- ATP [cytosol] + H2O [cytosol] + L-Rhamnose [extracellular space] -> ADP [cytosol] + H+ [cytosol] + Phosphate [cytosol] + L-Rhamnose [cytosol]. L-rhamnose transport (ATP-dependent), encoded by GPOEDKCD_02492 and GPOEDKCD_02493.
- Phosphoenolpyruvate [cytosol] + Salicin [extracellular space] -> Pyruvate [cytosol] + Salicin 6-phosphate [cytosol]. Salicin transport via PEP:Pyr PTS, encoded by GPOEDKCD_00922 or (GPOEDKCD_01214 and GPOEDKCD_02958 and GPOEDKCD_02959).
- ATP [cytosol] + H2O [cytosol] + Serine-glutamine-glycine tripeptide [extracellular space] -> ADP [cytosol] + H+ [cytosol] + Phosphate [cytosol] + Serine-glutamine-glycine tripeptide [cytosol]. Tripeptide transport, encoded by GPOEDKCD_02096 or (GPOEDKCD_02481 and GPOEDKCD_02482 and GPOEDKCD_02484).
- H+ [extracellular space] + L-Serine [extracellular space] -> H+ [cytosol] + L-Serine [cytosol]. L serine reversible transport via proton symport, encoded by GPOEDKCD_01128 or GPOEDKCD_02163 or GPOEDKCD_03722.
- ATP [cytosol] + H2O [cytosol] + Iron bound extracellular staphyloferrin B [extracellular space] -> ADP [cytosol] + Fe2+ [cytosol] + H+ [cytosol] + Phosphate [cytosol] + Staphyloferrin B [cytosol]. Siderophore Mediated Iron Acquisition: Staphyloferrin A transport via ABC, encoded by GPOEDKCD_01258 and GPOEDKCD_03169.
- Staphyloferrin B [cytosol] -> Staphyloferrin B [extracellular space]. STFRNBt, encoded by GPOEDKCD_02633.
- ATP [cytosol] + H2O [cytosol] + Iron bound extracellular staphyloferrin A [extracellular space] -> ADP [cytosol] + Fe2+ [cytosol] + H+ [cytosol] + Phosphate [cytosol] + Staphyloferrin A [cytosol]. Siderophore Mediated Iron Acquisition: Staphyloferrin B transport via ABC, encoded by GPOEDKCD_01258 and GPOEDKCD_03167.
- ATP [cytosol] + H2O [cytosol] + Staphyloferrin A [cytosol] -> ADP [cytosol] + H+ [cytosol] + Phosphate [cytosol] + Staphyloferrin A [extracellular space]. Siderophore Mediated Iron Acquisition: Staphyloferrin A export, encoded by GPOEDKCD_01258 and GPOEDKCD_03169.
- H+ [extracellular space] + Sulfate [extracellular space] -> H+ [cytosol] + Sulfate [cytosol]. Sulfate transport in via proton symport, encoded by GPOEDKCD_00914 or GPOEDKCD_01727 or GPOEDKCD_03770.
- ATP [cytosol] + H2O [cytosol] + Spermidine [extracellular space] -> ADP [cytosol] + H+ [cytosol] + Phosphate [cytosol] + Spermidine [cytosol]. Spermidine transport via ABC system (EC 3.6.3.31), encoded by GPOEDKCD_02122 or (GPOEDKCD_02121 and GPOEDKCD_02122).
- Phosphoenolpyruvate [cytosol] + Sucrose [extracellular space] -> Pyruvate [cytosol] + Sucrose 6-phosphate [cytosol]. Sucrose transport via PEP:Pyr PTS, encoded by GPOEDKCD_00922 or (GPOEDKCD_01331 and GPOEDKCD_02958 and GPOEDKCD_02959) or (GPOEDKCD_02958 and GPOEDKCD_02959 and GPOEDKCD_03765).
- ATP [cytosol] + H2O [cytosol] + Sulfate [extracellular space] -> ADP [cytosol] + H+ [cytosol] + Phosphate [cytosol] + Sulfate [cytosol]. Sulfate transport via ABC system (EC 3.6.3.25), encoded by GPOEDKCD_02842 or (GPOEDKCD_02839 and GPOEDKCD_02840 and GPOEDKCD_02841 and GPOEDKCD_02842).
- ATP [cytosol] + H2O [cytosol] + Taurine [extracellular space] -> ADP [cytosol] + H+ [cytosol] + Phosphate [cytosol] + Taurine [cytosol]. Taurine transport via ABC system (EC 3.6.3.36), encoded by GPOEDKCD_00650 or GPOEDKCD_03097.
- H+ [extracellular space] + Thymidine [extracellular space] -> H+ [cytosol] + Thymidine [cytosol]. Thymidine transport in via proton symport, encoded by GPOEDKCD_01193.
- ATP [cytosol] + H2O [cytosol] + Thiamin [extracellular space] -> ADP [cytosol] + H+ [cytosol] + Phosphate [cytosol] + Thiamin [cytosol]. Thiamine transport via ABC system, encoded by (GPOEDKCD_01096 and GPOEDKCD_01097 and GPOEDKCD_01207) or (GPOEDKCD_01096 and GPOEDKCD_01207 and GPOEDKCD_01209) or (GPOEDKCD_01097 and GPOEDKCD_01207 and GPOEDKCD_01208) or (GPOEDKCD_01207 and GPOEDKCD_01208 and GPOEDKCD_01209).
- H+ [extracellular space] + L-Threonine [extracellular space] -> H+ [cytosol] + L-Threonine [cytosol]. L threonine reversible transport via proton symport, encoded by GPOEDKCD_01128.
- Phosphoenolpyruvate [cytosol] + Trehalose [extracellular space] -> Pyruvate [cytosol] + Alpha,alpha'-Trehalose 6-phosphate [cytosol]. Trehalose transport via PEP:Pyr PTS (EC 2.7.1.69), encoded by GPOEDKCD_00922 or (GPOEDKCD_02958 and GPOEDKCD_02959 and GPOEDKCD_03796).
- H+ [extracellular space] + L-Tryptophan [extracellular space] -> H+ [cytosol] + L-Tryptophan [cytosol]. L tryptophan reversible transport via proton symport, encoded by GPOEDKCD_00966 or GPOEDKCD_01128 or GPOEDKCD_01180 or GPOEDKCD_02163 or GPOEDKCD_03267.
- H+ [periplasm] + Tetradecanoate (n-C14:0) [periplasm] -> H+ [cytosol] + Tetradecanoate (n-C14:0) [cytosol]. Tetradecanoate transport via proton symport, no gene assigned.
- H+ [extracellular space] + Tetracycline [cytosol] -> H+ [cytosol] + Tetracycline [extracellular space]. Tetracyline/H+ Antiport, encoded by GPOEDKCD_01477.
- H+ [extracellular space] + L-Tyrosine [extracellular space] -> H+ [cytosol] + L-Tyrosine [cytosol]. L tyrosine reversible transport via proton symport, encoded by GPOEDKCD_00966 or GPOEDKCD_01128 or GPOEDKCD_01180 or GPOEDKCD_02163.
- H+ [extracellular space] + Urate [extracellular space] -> H+ [cytosol] + Urate [cytosol]. Urate permease, encoded by GPOEDKCD_01342.
- H+ [extracellular space] + Uracil [extracellular space] -> H+ [cytosol] + Uracil [cytosol]. Uracil transport in via proton symport, encoded by GPOEDKCD_01714.
- ATP [cytosol] + H2O [cytosol] + L-Valine [extracellular space] -> ADP [cytosol] + H+ [cytosol] + Phosphate [cytosol] + L-Valine [cytosol]. L-valine transport via ABC system, encoded by GPOEDKCD_01292 or GPOEDKCD_01293 or GPOEDKCD_01382 or GPOEDKCD_03739.
- H+ [extracellular space] + L-Valine [extracellular space] -> H+ [cytosol] + L-Valine [cytosol]. L valine reversible transport via proton symport, encoded by GPOEDKCD_00553 or GPOEDKCD_03512.
- H+ [extracellular space] + Xanthine [extracellular space] -> H+ [cytosol] + Xanthine [cytosol]. Xanthine transport in via proton symport, encoded by GPOEDKCD_01342 or GPOEDKCD_01960.
- ATP [cytosol] + H2O [cytosol] + D-Xylose [extracellular space] -> ADP [cytosol] + H+ [cytosol] + Phosphate [cytosol] + D-Xylose [cytosol]. D-xylose transport via ABC system, encoded by (GPOEDKCD_00876 and GPOEDKCD_02492) or (GPOEDKCD_01286 and GPOEDKCD_01529).
- H+ [extracellular space] + D-Xylose [extracellular space] -> H+ [cytosol] + D-Xylose [cytosol]. D-xylose transport in via proton symport, encoded by GPOEDKCD_01123 or GPOEDKCD_01518.
- ATP [cytosol] + H2O [cytosol] + Zinc [extracellular space] -> ADP [cytosol] + H+ [cytosol] + Phosphate [cytosol] + Zinc [cytosol]. Zinc transport via ABC system (EC 3.6.3.5), encoded by GPOEDKCD_00900 or GPOEDKCD_03101 or GPOEDKCD_03745 or (GPOEDKCD_00664 and GPOEDKCD_03101) or (GPOEDKCD_00157 and GPOEDKCD_00158 and GPOEDKCD_00664) or (GPOEDKCD_00901 and GPOEDKCD_00902 and GPOEDKCD_00903 and GPOEDKCD_00904 and GPOEDKCD_00905).
- Folate [extracellular space] -> Folate [cytosol]. Facilitated diffusion, encoded by GPOEDKCD_03925 and GPOEDKCD_03926 and GPOEDKCD_03927.
- R Acetoin [extracellular space] + ATP [cytosol] + H2O [cytosol] -> R Acetoin [cytosol] + ADP [cytosol] + H+ [cytosol] + Phosphate [cytosol]. Acetoin transport via ABC system, encoded by GPOEDKCD_01594 or (GPOEDKCD_00625 and GPOEDKCD_00626 and GPOEDKCD_00627 and GPOEDKCD_00628).
- R Acetoin [cytosol] + ATP [cytosol] + H2O [cytosol] -> R Acetoin [extracellular space] + ADP [cytosol] + H+ [cytosol] + Phosphate [cytosol]. Acetoin efflux  via ABC system, encoded by GPOEDKCD_00625 and GPOEDKCD_00626 and GPOEDKCD_00627 and GPOEDKCD_00628.
- Sodium [extracellular space] + Succinate [extracellular space] -> Sodium [cytosol] + Succinate [cytosol]. Na+/succinate symporter, encoded by GPOEDKCD_03089.
- Succinate [cytosol] + L-tartrate [extracellular space] <-> Succinate [extracellular space] + L-tartrate [cytosol]. Tartrate/succinate antiporter, no gene assigned.
- ATP [cytosol] + H2O [cytosol] + Molybdate [extracellular space] -> ADP [cytosol] + H+ [cytosol] + Molybdate [cytosol] + Phosphate [cytosol]. Molybdate transport via ABC system (EC 3.6.3.29), encoded by GPOEDKCD_03246 and GPOEDKCD_03247.
- ATP [cytosol] + H2O [cytosol] + Molybdate [cytosol] -> ADP [cytosol] + H+ [cytosol] + Molybdate [extracellular space] + Phosphate [cytosol]. T06232b (EC 3.6.3.29), no gene assigned.
- ATP [cytosol] + H2O [cytosol] + D-Ribose [extracellular space] -> ADP [cytosol] + H+ [cytosol] + Phosphate [cytosol] + D-Ribose [cytosol]. D-ribose transport via ABC system (EC 3.6.3.17), encoded by GPOEDKCD_00617 or GPOEDKCD_01286 or (GPOEDKCD_01285 and GPOEDKCD_01286) or (GPOEDKCD_01286 and GPOEDKCD_02624) or (GPOEDKCD_01502 and GPOEDKCD_01503 and GPOEDKCD_01504 and GPOEDKCD_01505).
- ATP [cytosol] + H2O [cytosol] + D-Ribose [cytosol] -> ADP [cytosol] + H+ [cytosol] + Phosphate [cytosol] + D-Ribose [extracellular space]. D ribose transport out via ABC system, encoded by GPOEDKCD_01502 and GPOEDKCD_01503 and GPOEDKCD_01504 and GPOEDKCD_01505.
Boundary reactions, extracellular space, both ways: Guanosine 3 phosphate; L Arabinitol; Chloride; 1-deoxy-D-xylulose.
Boundary reactions, cytosol, both ways: Arsenite; R R 2 3 Butanediol; Benzaldehyde.
Boundary reactions, extracellular space, leaves the system: Trithionate.